NAD/NADH phosphorylation and dephosphorylation in Haemophilus parainfluenzae ATCC 33392
Subsystem of Generated by homology with MetaCyc database (JunGeng/Microbiota-D3), a genome-scale metabolic model of Haemophilus parainfluenzae ATCC 33392. It holds 3 reactions and 3 genes.

reaction | equation | compartment | EC | gene rule | PMID
RXN-5822: NADP phosphatase;NADP+ phosphatase | NADP+ + H2O => NAD+ + phosphate | system | 3.1.3.2, 3.1.3.1 | I6H57_RS09600 | 11395461, 10760156
NADH-DEHYDROG-A-RXN: NADH:ubiquinone oxidoreductase (H+-transporting);NADH dehydrogenase;NADH-ubiquinone oxidoreductase;proton-translocating NADH-quinone oxidoreductase | NADH + H+ + UQ <=> NAD+ + UQH2 | system | 7.1.1.2 | I6H57_RS04750 | -
NAD-KIN-RXN: NAD kinase;NAD(+) kinase | ATP + NAD+ => ADP + NADP+ + H+ | system | 2.7.1.23 | I6H57_RS05705 | -

Genes: I6H57_RS09600, I6H57_RS04750, I6H57_RS05705